Generated by homology with MetaCyc database (JunGeng/Microbiota-D3): folate transformations I
Organism: Megasphaera elsdenii
5 reactions and 6 genes.

1. 5,10-methylenetetrahydrofolate reductase;methylene tetrahydrofolate reductase, EC 1.5.1.20
   (-)CH2H4folate + NADH + H+ -> 5-METHYL-THF-GLU-N + NAD+  (system)
   Genes: WP_027895491.1 or WP_054336112.1
   KEGG R07168

2. cob(I)alamin-dependent methionine synthase, EC 2.1.1.13
   5-METHYL-THF-GLU-N + L-homocysteine -> L-methionine + H4PteGlun  (system)
   Genes: WP_081009452.1
   Rhea 11173; KEGG R00946

3. formate--tetrahydrofolate ligase;formate:tetrahydrofolate ligase;formyltetrahydrofolate synthetase;formate:tetrahydropteroylpolyglutamate ligase;formate-tetrahydrofolate ligase, EC 6.3.4.3
   ATP + formate + H4PteGlun <-> ADP + FORMYL-THF-GLU-N + phosphate  (system)
   Genes: WP_014016782.1
   Rhea 20224; KEGG R00943

4. methenyl tetrahydrofolate cyclohydrolase;methenyltetrahydrofolate cyclohydrolase;5,10-methenyltetrahydrofolate 5-hydrolase (decyclizing);5,10-methenyl-tetrahydropteroyl-[gamma-Glu] 5-hydrolase (decyclizing), EC 3.5.4.9
   5-10-METHENYL-THF-GLU-N + H2O <-> FORMYL-THF-GLU-N + H+  (system)
   Genes: WP_014016781.1 or WP_054336265.1
   Rhea 23703; KEGG R01655

5. NADP-dependent methylene tetrahydrofolate dehydrogenase;NADP+-dependent methylenetetrahydrofolate dehydrogenase;NADP-dependent methylenetetrahydrofolate dehydrogenase;5,10-methylenetetrahydrofolate:NADP+ oxidoreductase, EC 1.5.1.5
   (-)CH2H4folate + NADP+ <-> 5-10-METHENYL-THF-GLU-N + NADPH  (system)
   Genes: WP_054336265.1
   Rhea 22815; KEGG R01220

Genes: WP_081009452.1, WP_014016782.1, WP_027895491.1, WP_054336112.1, WP_054336265.1, WP_014016781.1